# Carbapenem biosynthesis - Mesorhizobium sp. J8
KEGG pathway mesj00332
Organism: Mesorhizobium sp. J8 (Prokaryotes > Bacteria > Alphaproteobacteria > Mesorhizobium)
Derived from the reference map by orthology, which does not show that the pathway is active here.
Class: Metabolism > Biosynthesis of other secondary metabolites

## Reactions
* L-Glutamate => L-Glutamyl 5-phosphate. ATP + L-Glutamate <=> ADP + L-Glutamyl 5-phosphate (R00239, EC 2.7.2.11). Catalysed by glutamate 5-kinase: MJ8_60670.
* L-Glutamyl 5-phosphate => L-Glutamate 5-semialdehyde. L-Glutamate 5-semialdehyde + Orthophosphate + NADP+ <=> L-Glutamyl 5-phosphate + NADPH + H+ (R03313, EC 1.2.1.41). Catalysed by glutamate-5-semialdehyde dehydrogenase: MJ8_60660.
